Glycerolipid metabolism in Bifidobacterium lemurum
Subsystem of 1603886.0 (lanl/friendlyNets), a genome-scale metabolic model of Bifidobacterium lemurum. It holds 3 reactions and 5 genes.
The model file names no subsystems; reactions are grouped by the subsystem or pathway that their identifiers have in BiGG, VMH, KEGG or MetaCyc, so a group may be only a fragment of its pathway.

- NAD + Glycerol <=> Glycerone + NADH + H+ in the cytosol. glycerol:NAD+ 2-oxidoreductase (EC 1.1.1.6), encoded by QOL33697.1.
- NAD + Glycerol <=> NADH + H+ + D-Glyceraldehyde in the cytosol. Glycerol:NAD+ oxidoreductase (EC 1.1.1.-, 1.1.1.1, 1.1.1.21), encoded by QOL34290.1 or QOL34147.1 or QOL33419.1.
- H2O + NAD + D-Glyceraldehyde => Glycerate + NADH + 2 H+ in the cytosol. D-Glyceraldehyde:NAD+ oxidoreductase (EC 1.2.1.3), encoded by QOL33598.1.